One subsystem of Lactobacillus crispatus strain UMNLC10 (Tjmoutinho/Lactobacillus), a genome-scale metabolic model of Lactobacillus crispatus: 6 reactions and 1 gene.
The model file names no subsystems; reactions are grouped by the subsystem or pathway that their identifiers have in BiGG, VMH, KEGG or MetaCyc, so a group may be only a fragment of its pathway.

- 4-Coumaroyl-CoA + Pelargonin <-> CoA + Pelargonidin 3-O-beta-D-glucoside 5-O-(6-coumaroyl-beta-D-glucoside) in the cytosol. hydroxycinnamoyl-CoA:anthocyanidin 3,5-diglucoside 5-O-glucoside-6'''-O-hydroxycinnamoyltransferase (EC 2.3.1.153), encoded by 47770__SBML_DOTKSBML_DOT__peg_._1537.
- Caffeoyl-CoA + Cyanin <-> CoA + Cyanidin 3-glucoside 5-caffeoylglucoside in the cytosol. hydroxycinnamoyl-CoA:anthocyanidin 3,5-diglucoside 5-O-glucoside-6'''-O-hydroxycinnamoyltransferase (EC 2.3.1.153), encoded by 47770__SBML_DOTKSBML_DOT__peg_._1537.
- Caffeoyl-CoA + Delphin <-> CoA + Delphinidin 3-glucoside 5-caffoyl-glucoside in the cytosol. hydroxycinnamoyl-CoA:anthocyanidin 3,5-diglucoside 5-O-glucoside-6'''-O-hydroxycinnamoyltransferase (EC 2.3.1.153), encoded by 47770__SBML_DOTKSBML_DOT__peg_._1537.
- 4-Coumaroyl-CoA + Delphin <-> CoA + Delphinidin 3-O-beta-D-glucoside 5-O-(6-coumaroyl-beta-D-glucoside) in the cytosol. hydroxycinnamoyl-CoA:anthocyanidin 3,5-diglucoside 5-O-glucoside-6'''-O-hydroxycinnamoyltransferase (EC 2.3.1.153), encoded by 47770__SBML_DOTKSBML_DOT__peg_._1537.
- Caffeoyl-CoA + Pelargonin <-> CoA + Pelargonidin 3-glucoside 5-caffeoylglucoside in the cytosol. hydroxycinnamoyl-CoA:anthocyanidin 3,5-diglucoside 5-O-glucoside-6'''-O-hydroxycinnamoyltransferase (EC 2.3.1.153), encoded by 47770__SBML_DOTKSBML_DOT__peg_._1537.
- 4-Coumaroyl-CoA + Cyanin <-> CoA + Cyanidin 3-O-beta-D-glucoside 5-O-(6-coumaroyl-beta-D-glucoside) in the cytosol. hydroxycinnamoyl-CoA:anthocyanidin 3,5-diglucoside 5-O-glucoside-6'''-O-hydroxycinnamoyltransferase (EC 2.3.1.153), encoded by 47770__SBML_DOTKSBML_DOT__peg_._1537.

Subsystem: Anthocyanin biosynthesis